One subsystem of 1122619.3 (emmamglass/ProbioticsAndWomensHealth), a genome-scale metabolic model of Oligella ureolytica DSM 18253: 19 reactions and 22 genes.
The model file names no subsystems; reactions are grouped by the subsystem or pathway that their identifiers have in BiGG, VMH, KEGG or MetaCyc, so a group may be only a fragment of its pathway.
The model names genes by KEGG entries, such as our:CEQ07_07200. These are probably homologs, not this organism's own genes.

- Pretyrosine + H+ => H2O + CO2 + L-Phenylalanine in the cytosol. L-Arogenate hydro-lyase (decarboxylating) (EC 4.2.1.51, 4.2.1.91), encoded by our:CEQ07_07200 or ncb:C0V82_24565 or pla:Plav_0286 or vcc:FAZ90_06410.
- Oxaloacetate + Pretyrosine <=> L-Aspartate + Prephenate in the cytosol. L-arogenate:2-oxoglutarate aminotransferase (EC 2.6.1.57, 2.6.1.78), encoded by our:CEQ07_07335.
- Prephenate + NAD => NADH + CO2 + p-hydroxyphenylpyruvate in the cytosol. Prephenate Dehydrogenase (EC 1.3.1.12), encoded by our:CEQ07_07190.
- H+ + Prephenate => H2O + CO2 + Phenylpyruvate in the cytosol. Prephenate Dehydratase (EC 4.2.1.51, 4.2.1.91), encoded by our:CEQ07_07200 or ncb:C0V82_24565 or pla:Plav_0286 or vcc:FAZ90_06410.
- H2O + Phosphoenolpyruvate + D-Erythrose4-phosphate => Phosphate + DAHP in the cytosol. Dahpsyn-Rxn.N (EC 2.5.1.54, 4.1.2.15), encoded by our:CEQ07_03435.
- DAHP => 5-Dehydroquinate + Phosphate in the cytosol. 3-Dehydroquinate-Synthase-Rxn.D (EC 4.2.3.4), encoded by our:CEQ07_00305.
- 5-Dehydroquinate <=> 3-Dehydroshikimate + H2O in the cytosol. 3-DEHYDROQUINATE-DEHYDRATASE-RXN (EC 4.2.1.10), encoded by our:CEQ07_01035.
- NADP + Shikimate <=> NADPH + H+ + 3-Dehydroshikimate in the cytosol. Shikimate 5-Dehydrogenase (EC 1.1.1.25, 1.1.1.282), encoded by aka:TKWG_06250.
- Shikimate + ATP <=> ADP + H+ + 3-phosphoshikimate in the cytosol. ATP:shikimate 3-phosphotransferase (EC 2.7.1.71), encoded by our:CEQ07_00300.
- 3-phosphoshikimate + Phosphoenolpyruvate => Phosphate + 5-O--1-Carboxyvinyl-3-phosphoshikimate in the cytosol. 3-Phosphoshikimate 1-Carboxyvinyltransferase (EC 2.5.1.19), encoded by our:CEQ07_07185.
- 5-O--1-Carboxyvinyl-3-phosphoshikimate => Phosphate + Chorismate in the cytosol. Chorismate Synthase (EC 4.2.3.5), encoded by our:CEQ07_05660.
- L-Glutamine + Chorismate => Pyruvate + L-Glutamate + H+ + Anthranilate in the cytosol. ANS (EC 4.1.3.27), encoded by our:CEQ07_00520 or our:CEQ07_00525.
- Anthranilate + PRPP => N-5-phosphoribosyl-anthranilate + PPi + H+ in the cytosol. ANPRT (EC 2.4.2.18), encoded by aat:D11S_1373 or daa:AKL17_1428 or our:CEQ07_00515.
- N-5-phosphoribosyl-anthranilate <=> 1-(2-carboxyphenylamino)-1-deoxyribulose 5-phosphate in the cytosol. Pra Isomerase (EC 5.3.1.24), encoded by our:CEQ07_07630.
- 1-(2-carboxyphenylamino)-1-deoxyribulose 5-phosphate + H+ => H2O + CO2 + Indoleglycerol phosphate in the cytosol. 1-(2-Carboxyphenylamino)-1-deoxy-D-ribulose-5-phosphate (EC 4.1.1.48), encoded by our:CEQ07_00510.
- Indoleglycerol phosphate <=> indol + Glyceraldehyde3-phosphate in the cytosol. (1S,2R)-1-C-(Indol-3-Yl)Glycerol 3-Phosphate D-Glyceraldehyde-3-Phosphate-Lyase (EC 4.1.2.8, 4.2.1.20), encoded by our:CEQ07_08040 or our:CEQ07_08045.
- L-Serine + indol => L-Tryptophan + H2O in the cytosol. L-Serine hydro-lyase (adding indoleglycerol-phosphate) (EC 4.2.1.122, 4.2.1.20), encoded by our:CEQ07_08040 or our:CEQ07_08045.
- NH3 + Chorismate => H2O + Pyruvate + H+ + Anthranilate in the cytosol. Chorismate Pyruvate-Lyase (Amino-Accepting; Anthranilate-Forming) (EC 4.1.3.27), encoded by our:CEQ07_00520 or our:CEQ07_00525.
- Chorismate => Prephenate in the cytosol. Chorismate Mutase (EC 5.4.99.5), encoded by our:CEQ07_07200.

Subsystem: Phenylalanine, tyrosine and tryptophan biosynthesis